Path2Models BMID000000140512: Pantothenate and CoA biosynthesis
Organism: Natrialba magadii (strain ATCC 43099 / DSM 3394 / NCIMB 2190 / MS3)
16 reactions and 27 genes.
The model assigns no subsystems; reactions are grouped by the KEGG pathway of their KEGG reaction, so a group may be only a fragment of its pathway. Arrows are two-way because the pipeline did not curate directions.

reaction | equation | compartment | EC | gene rule | PMID
pyruvate:pyruvate acetaldehydetransferase (decarboxylating) | H(+) + 2 pyruvate <=> CO(2) + 2-acetyllactate | intracellular | 2.2.1.6, 4.1.3.18 | ilvN [Nmag_0904] or ilvB [Nmag_0905] or NMAG_RS12115 [Nmag_2521] or NMAG_RS18810 [Nmag_3903] or MetaCyc_GJAP_920_MONOMER | -
2,3-Dihydroxy-3-methylbutanoate:NADP+ oxidoreductase (isomerizing) | H(+) + 2-acetyllactate + NADPH <=> NADP(+) + 2,3-dihydroxy-3-methylbutanoate | intracellular | 1.1.1.86 | ilvC [Nmag_0903] or MetaCyc_GJAP_919_MONOMER | -
2,3-Dihydroxy-3-methylbutanoate hydro-lyase | 2,3-dihydroxy-3-methylbutanoate <=> H2O + 3-methyl-2-oxobutanoate | intracellular | 4.2.1.9 | ilvD [Nmag_0624] or MetaCyc_GJAP_637_MONOMER | -
L-Valine:2-oxoglutarate aminotransferase | 3-methyl-2-oxobutanoate + L-glutamate <=> L-valine zwitterion + 2-oxoglutarate | intracellular | 2.6.1.42, 2.6.1.6 | NMAG_RS04520 [Nmag_0947] or NMAG_RS13435 [Nmag_2794] or NMAG_RS14460 [Nmag_2994] or MetaCyc_GJAP_963_MONOMER | -
5,10-Methylenetetrahydrofolate:3-methyl-2-oxobutanoate hydroxymethyltransferase | (6R)-5,10-methylenetetrahydrofolate + H2O + 3-methyl-2-oxobutanoate <=> (6S)-5,6,7,8-tetrahydrofolate + 2-dehydropantoate | intracellular | 2.1.2.11 | panB [Nmag_0709] or MetaCyc_GJAP_723_MONOMER | -
(R)-Pantoate:NADP+ 2-oxidoreductase | H(+) + NADPH + 2-dehydropantoate <=> NADP(+) + (R)-pantoate | intracellular | 1.1.1.169 | NMAG_RS09550 [Nmag_1998] or MetaCyc_GJAP_2026_MONOMER | -
ATP:(R)-pantoate 4-phosphotransferase | H(+) + (R)-4-phosphonatopantoate + ADP <=> ATP + (R)-pantoate | intracellular | 2.7.1.169 | NMAG_RS05135 [Nmag_1073] or MetaCyc_GJAP_1090_MONOMER | -
N-[(R)-4'-Phosphopantothenoyl]-L-cysteine carboxy-lyase | H(+) + N-[(R)-4-phosphonatopantothenoyl]-L-cysteinate <=> CO(2) + D-pantetheine 4'-phosphate | intracellular | 4.1.1.36 | coaBC [Nmag_2482] or MetaCyc_GJAP_2521_MONOMER | -
ATP:pantetheine-4'-phosphate adenylyltransferase | H(+) + ATP + D-pantetheine 4'-phosphate <=> diphosphate(3-) + 3'-dephospho-CoA(2-) | intracellular | 2.7.7.3 | NMAG_RS02340 [Nmag_0501] or MetaCyc_GJAP_513_MONOMER | -
Dephospho-CoA nucleotidohydrolase | H2O + 3'-dephospho-CoA(2-) <=> 2 H(+) + AMP + D-pantetheine 4'-phosphate | intracellular | 3.6.1.9 | NMAG_RS02340 [Nmag_0501] | -
ATP:dephospho-CoA 3'-phosphotransferase | H(+) + CoA + ADP <=> ATP + 3'-dephospho-CoA(2-) | intracellular | 2.7.1.24 | - | -
(R)-4'-Phosphopantothenate:L-cysteine ligase | H(+) + diphosphate(3-) + AMP + N-[(R)-4-phosphonatopantothenoyl]-L-cysteinate <=> ATP + (R)-4'-phosphopantothenate + L-cysteine zwitterion | intracellular | 6.3.2.5 | coaBC [Nmag_2482] | -
(R)-4'-Phosphopantothenate:L-cysteine ligase | (R)-4'-phosphopantothenate + L-cysteine zwitterion + CTP(3-) <=> H(+) + diphosphate(3-) + CMP + N-[(R)-4-phosphonatopantothenoyl]-L-cysteinate | intracellular | 6.3.2.5 | coaBC [Nmag_2482] or MetaCyc_GJAP_2521_MONOMER | -
(R)-4-phosphopantoate:beta-alanine ligase (AMP-forming) | H(+) + diphosphate(3-) + AMP + (R)-4'-phosphopantothenate <=> beta-alanine zwitterion + (R)-4-phosphonatopantoate + ATP | intracellular | 6.3.2.36 | NMAG_RS05145 [Nmag_1075] or MetaCyc_GJAP_1092_MONOMER | -
5,6-Dihydrouracil:NAD+ oxidoreductase | H(+) + NADH(2-) + uracil <=> 5,6-dihydrouracil + NAD(+) | intracellular | 1.3.1.1 | MetaCyc_GJAP_627_MONOMER | -
5,6-Dihydrouracil amidohydrolase | H2O + 5,6-dihydrouracil <=> H(+) + N-carbamoyl-beta-alaninate | intracellular | 3.5.2.2 | NMAG_RS19215 [Nmag_3987] | -

Genes: NMAG_RS19215, NMAG_RS04520, NMAG_RS13435, NMAG_RS14460, MetaCyc_GJAP_963_MONOMER, ilvD, MetaCyc_GJAP_637_MONOMER, ilvN, ilvB, NMAG_RS12115, NMAG_RS18810, MetaCyc_GJAP_920_MONOMER, coaBC, MetaCyc_GJAP_2521_MONOMER, NMAG_RS09550, MetaCyc_GJAP_2026_MONOMER, panB, MetaCyc_GJAP_723_MONOMER, ilvC, MetaCyc_GJAP_919_MONOMER, NMAG_RS02340, MetaCyc_GJAP_513_MONOMER, NMAG_RS05145, MetaCyc_GJAP_1092_MONOMER, NMAG_RS05135, MetaCyc_GJAP_1090_MONOMER, MetaCyc_GJAP_627_MONOMER